Carbon metabolism - Melissococcus plutonius DAT561
KEGG pathway mpx01200
Organism: Melissococcus plutonius DAT561 (Prokaryotes > Bacteria > Bacilli > Melissococcus)
Projected from a reference pathway through KEGG orthologs, so not all of it need apply to this organism.
Class: Pathway map

Pentose phosphate pathway, oxidative phase, glucose-6P => ribulose-5P (module M00006, complete in this genome):
Step 1: beta-D-Glucose 6-phosphate => D-Glucono-1,5-lactone 6-phosphate. beta-D-Glucose 6-phosphate + NADP+ <=> D-Glucono-1,5-lactone 6-phosphate + NADPH + H+ (R02736, EC 1.1.1.363, 1.1.1.49). Catalysed by glucose-6-phosphate 1-dehydrogenase: MPD5_1154. Alternatively: beta-D-Glucose 6-phosphate + NAD+ <=> D-Glucono-1,5-lactone 6-phosphate + NADH + H+ (R10907, EC 1.1.1.363). Catalysed by glucose-6-phosphate 1-dehydrogenase: MPD5_1154.
Step 2: D-Glucono-1,5-lactone 6-phosphate => 6-Phospho-D-gluconate. D-Glucono-1,5-lactone 6-phosphate + H2O <=> 6-Phospho-D-gluconate (R02035, EC 3.1.1.31). Catalysed by 6-phosphogluconolactonase: MPD5_1048.
Step 3: 6-Phospho-D-gluconate => D-Ribulose 5-phosphate. 6-Phospho-D-gluconate + NADP+ <=> D-Ribulose 5-phosphate + CO2 + NADPH + H+ (R01528, EC 1.1.1.44). Catalysed by 6-phosphogluconate dehydrogenase: MPD5_0621. Alternatively: 6-Phospho-D-gluconate + NAD+ <=> D-Ribulose 5-phosphate + CO2 + NADH + H+ (R10221, EC 1.1.1.343). Catalysed by 6-phosphogluconate dehydrogenase: MPD5_0621.

Pyruvate oxidation, pyruvate => acetyl-CoA (module M00307, complete in this genome):
Step 1: Pyruvate + Thiamin diphosphate => 2-(alpha-Hydroxyethyl)thiamine diphosphate. Pyruvate + Thiamin diphosphate <=> 2-(alpha-Hydroxyethyl)thiamine diphosphate + CO2 (R00014, EC 1.2.4.1). Catalysed by pyruvate dehydrogenase E1 component subunit alpha: MPD5_0998; pyruvate dehydrogenase E1 component subunit beta: MPD5_0997.
Step 2: 2-(alpha-Hydroxyethyl)thiamine diphosphate + Enzyme N6-(lipoyl)lysine <=> [Dihydrolipoyllysine-residue acetyltransferase] S-acetyldihydrolipoyllysine + Thiamin diphosphate (R03270, EC 1.2.4.1). Catalysed by pyruvate dehydrogenase E1 component subunit alpha: MPD5_0998; pyruvate dehydrogenase E1 component subunit beta: MPD5_0997.
Step 3: [Dihydrolipoyllysine-residue acetyltransferase] S-acetyldihydrolipoyllysine => Acetyl-CoA + Enzyme N6-(dihydrolipoyl)lysine. Acetyl-CoA + Enzyme N6-(dihydrolipoyl)lysine <=> CoA + [Dihydrolipoyllysine-residue acetyltransferase] S-acetyldihydrolipoyllysine (R02569, EC 2.3.1.12). Catalysed by pyruvate dehydrogenase E2 component (dihydrolipoyllysine-residue acetyltransferase): MPD5_0996.
* Alternative to steps 1-3: Pyruvate => Acetyl-CoA. Pyruvate + CoA + NAD+ <=> Acetyl-CoA + CO2 + NADH + H+ (R00209, EC 1.2.1.104). Catalysed by pyruvate dehydrogenase E1 component subunit alpha: MPD5_0998; pyruvate dehydrogenase E1 component subunit beta: MPD5_0997; dihydrolipoyl dehydrogenase: MPD5_0995; pyruvate dehydrogenase E2 component (dihydrolipoyllysine-residue acetyltransferase): MPD5_0996. Alternatively: 2 Reduced ferredoxin + Acetyl-CoA + CO2 + 2 H+ <=> 2 Oxidized ferredoxin + Pyruvate + CoA (R01196, EC 1.2.7.1). Catalysed by pyruvate-ferredoxin/flavodoxin oxidoreductase: MPD5_1105. Alternatively: Pyruvate + CoA + Oxidized flavodoxin <=> Acetyl-CoA + CO2 + Reduced flavodoxin (R10866, EC 1.2.8.1). Catalysed by pyruvate-ferredoxin/flavodoxin oxidoreductase: MPD5_1105.
Step 4: Enzyme N6-(dihydrolipoyl)lysine => Enzyme N6-(lipoyl)lysine. Enzyme N6-(dihydrolipoyl)lysine + NAD+ <=> Enzyme N6-(lipoyl)lysine + NADH + H+ (R07618, EC 1.8.1.4). Catalysed by dihydrolipoyl dehydrogenase: MPD5_0995.

Phosphate acetyltransferase-acetate kinase pathway, acetyl-CoA => acetate (module M00579, complete in this genome):
Step 1: Acetyl-CoA <=> Acetyl phosphate. Acetyl-CoA + Orthophosphate <=> CoA + Acetyl phosphate (R00230, EC 2.3.1.8). Catalysed by phosphate acetyltransferase: MPD5_1203.
Step 2: Acetyl phosphate <=> Acetate. ATP + Acetate <=> ADP + Acetyl phosphate (R00315, EC 2.7.2.1). Catalysed by acetate kinase: MPD5_0574.

Glycolysis (Embden-Meyerhof pathway), glucose => pyruvate (module M00001, partly present):
Step 1: alpha-D-Glucose => alpha-D-Glucose 6-phosphate. ATP + alpha-D-Glucose <=> ADP + alpha-D-Glucose 6-phosphate (R01786, EC 2.7.1.2). Catalysed by glucokinase: MPD5_1318.
Step 2: alpha-D-Glucose 6-phosphate <=> D-Fructose 6-phosphate (R13199, EC 5.3.1.9). Catalysed by glucose-6-phosphate isomerase: MPD5_0950.
Step 3: D-Fructose 6-phosphate => D-Fructose 1,6-bisphosphate. ATP + D-Fructose 6-phosphate <=> ADP + D-Fructose 1,6-bisphosphate (R00756, EC 2.7.1.11). Catalysed by 6-phosphofructokinase 1: MPD5_0617.
Step 4: D-Fructose 1,6-bisphosphate <=> Glycerone phosphate + D-Glyceraldehyde 3-phosphate (R01068, EC 4.1.2.13). Catalysed by fructose-bisphosphate aldolase, class II: MPD5_0750.
Step 5: Glycerone phosphate <=> D-Glyceraldehyde 3-phosphate. D-Glyceraldehyde 3-phosphate <=> Glycerone phosphate (R01015, EC 5.3.1.1). Catalysed by triosephosphate isomerase (TIM): MPD5_1058.
Step 6: D-Glyceraldehyde 3-phosphate <=> 3-Phospho-D-glyceroyl phosphate. D-Glyceraldehyde 3-phosphate + Orthophosphate + NAD+ <=> 3-Phospho-D-glyceroyl phosphate + NADH + H+ (R01061, EC 1.2.1.12). Catalysed by glyceraldehyde 3-phosphate dehydrogenase (phosphorylating): MPD5_0809, MPD5_1060.
Step 7: 3-Phospho-D-glyceroyl phosphate <=> 3-Phospho-D-glycerate. ATP + 3-Phospho-D-glycerate <=> ADP + 3-Phospho-D-glyceroyl phosphate (R01512, EC 2.7.2.3). Catalysed by phosphoglycerate kinase: MPD5_1059.
Step 8: 3-Phospho-D-glycerate <=> 2-Phospho-D-glycerate. 2-Phospho-D-glycerate <=> 3-Phospho-D-glycerate (R01518, EC 5.4.2.11). Catalysed by 2,3-bisphosphoglycerate-dependent phosphoglycerate mutase: MPD5_0214.
Step 9: 2-Phospho-D-glycerate <=> Phosphoenolpyruvate. 2-Phospho-D-glycerate <=> Phosphoenolpyruvate + H2O (R00658, EC 4.2.1.11). Catalysed by enolase 1/2/3: MPD5_1057.
Step 10: Phosphoenolpyruvate => Pyruvate. Reaction R00200. No gene is listed for this step.

Pentose phosphate pathway (Pentose phosphate cycle) (module M00004, partly present):
Step 1: beta-D-Glucose 6-phosphate => D-Glucono-1,5-lactone 6-phosphate. Reaction R02736 (MPD5_1154), as in step 1 of module M00006. Alternatively: Reaction R10907 (MPD5_1154), as in step 1 of module M00006.
Step 2: D-Glucono-1,5-lactone 6-phosphate => 6-Phospho-D-gluconate. Reaction R02035 (MPD5_1048), as in step 2 of module M00006.
Step 3: 6-Phospho-D-gluconate => D-Ribulose 5-phosphate. Reaction R01528 (MPD5_0621), as in step 3 of module M00006. Alternatively: Reaction R10221 (MPD5_0621), as in step 3 of module M00006.
Step 4: D-Ribulose 5-phosphate <=> D-Xylulose 5-phosphate (R01529, EC 5.1.3.1). Catalysed by ribulose-phosphate 3-epimerase: MPD5_0230.
Step 5: From the product of step 3: D-Ribulose 5-phosphate <=> D-Ribose 5-phosphate. D-Ribose 5-phosphate <=> D-Ribulose 5-phosphate (R01056, EC 5.3.1.6). Catalysed by ribose 5-phosphate isomerase A: MPD5_0215.
Step 6: D-Ribose 5-phosphate + D-Xylulose 5-phosphate <=> Sedoheptulose 7-phosphate + D-Glyceraldehyde 3-phosphate. Reaction R01641. No gene is listed for this step.
Step 7: Sedoheptulose 7-phosphate + D-Glyceraldehyde 3-phosphate <=> D-Erythrose 4-phosphate + D-Fructose 6-phosphate. Reaction R08575. No gene is listed for this step.
Step 8: D-Erythrose 4-phosphate + D-Xylulose 5-phosphate <=> D-Fructose 6-phosphate + D-Glyceraldehyde 3-phosphate. Reaction R01067. No gene is listed for this step.
Step 9: D-Fructose 6-phosphate <=> alpha-D-Glucose 6-phosphate. Reaction R13199 (MPD5_0950), as in step 2 of module M00001.
Step 10: alpha-D-Glucose 6-phosphate <=> beta-D-Glucose 6-phosphate (R02739, EC 5.3.1.9). Catalysed by glucose-6-phosphate isomerase: MPD5_0950.

Semi-phosphorylative Entner-Doudoroff pathway, gluconate => glycerate-3P (module M00308, partly present):
Step 1: D-Gluconic acid => 2-Dehydro-3-deoxy-D-gluconate. Reaction R01538. No gene is listed for this step.
Step 2: 2-Dehydro-3-deoxy-D-gluconate => 2-Dehydro-3-deoxy-6-phospho-D-gluconate. ATP + 2-Dehydro-3-deoxy-D-gluconate <=> ADP + 2-Dehydro-3-deoxy-6-phospho-D-gluconate (R01541, EC 2.7.1.45). Catalysed by 2-dehydro-3-deoxygluconokinase: MPD5_0360.
Step 3: 2-Dehydro-3-deoxy-6-phospho-D-gluconate <=> D-Glyceraldehyde 3-phosphate + Pyruvate (R05605, EC 4.1.2.14). Catalysed by 2-dehydro-3-deoxyphosphogluconate aldolase / (4S)-4-hydroxy-2-oxoglutarate aldolase: MPD5_0359.
Step 4: D-Glyceraldehyde 3-phosphate <=> 3-Phospho-D-glyceroyl phosphate. Reaction R01061 (MPD5_0809, MPD5_1060), as in step 6 of module M00001.
Step 5: 3-Phospho-D-glyceroyl phosphate <=> 3-Phospho-D-glycerate. Reaction R01512 (MPD5_1059), as in step 7 of module M00001.

Further reactions:
* Acetyl-CoA => Malonyl-CoA. ATP + Acetyl-CoA + HCO3- <=> ADP + Orthophosphate + Malonyl-CoA (R00742, EC 6.4.1.2). Catalysed by acetyl-CoA carboxylase, biotin carboxylase subunit: MPD5_1340; acetyl-CoA carboxylase carboxyl transferase subunit alpha: MPD5_1338; acetyl-CoA carboxylase carboxyl transferase subunit beta: MPD5_1339; acetyl-CoA carboxylase biotin carboxyl carrier protein: MPD5_1342.
* D-Erythrose 4-phosphate + Glycerone phosphate => Sedoheptulose 1,7-bisphosphate. Sedoheptulose 1,7-bisphosphate <=> Glycerone phosphate + D-Erythrose 4-phosphate (R01829, EC 4.1.2.13). Catalysed by fructose-bisphosphate aldolase, class II: MPD5_0750.
* Glycine => L-Serine. 5,10-Methylenetetrahydrofolate + Glycine + H2O <=> Tetrahydrofolate + L-Serine (R00945, EC 2.1.2.1). Catalysed by glycine hydroxymethyltransferase: MPD5_0503.
* Glycine => Ammonia. Glycine + Tetrahydrofolate + NAD+ <=> 5,10-Methylenetetrahydrofolate + Ammonia + CO2 + NADH + H+ (R01221, EC 1.4.1.27). Catalysed by dihydrolipoyl dehydrogenase: MPD5_0995.
* (S)-Malate <=> Pyruvate. (S)-Malate + NAD+ <=> Pyruvate + CO2 + NADH + H+ (R00214, EC 1.1.1.38). Catalysed by malate dehydrogenase (oxaloacetate-decarboxylating): MPD5_1778.
* Formate + Tetrahydrofolate => 10-Formyltetrahydrofolate. Tetrahydrofolate + Formate + ATP <=> ADP + Orthophosphate + 10-Formyltetrahydrofolate (R00943, EC 6.3.4.3). Catalysed by formate--tetrahydrofolate ligase: MPD5_0787.
* 10-Formyltetrahydrofolate => 5,10-Methenyltetrahydrofolate. 5,10-Methenyltetrahydrofolate + H2O <=> 10-Formyltetrahydrofolate + H+ (R01655, EC 3.5.4.9). Catalysed by methylenetetrahydrofolate dehydrogenase (NADP+) / methenyltetrahydrofolate cyclohydrolase: MPD5_1178.
* 5,10-Methenyltetrahydrofolate => 5,10-Methylenetetrahydrofolate. 5,10-Methylenetetrahydrofolate + NADP+ <=> 5,10-Methenyltetrahydrofolate + NADPH (R01220, EC 1.5.1.5). Catalysed by methylenetetrahydrofolate dehydrogenase (NADP+) / methenyltetrahydrofolate cyclohydrolase: MPD5_1178.
* Dihydrolipoylprotein => Lipoylprotein. Dihydrolipoylprotein + NAD+ <=> Lipoylprotein + NADH + H+ (R03815, EC 1.8.1.4). Catalysed by dihydrolipoyl dehydrogenase: MPD5_0995.
* D-Ribose 5-phosphate <=> 5-Phospho-alpha-D-ribose 1-diphosphate. ATP + D-Ribose 5-phosphate <=> AMP + 5-Phospho-alpha-D-ribose 1-diphosphate (R01049, EC 2.7.6.1). Catalysed by ribose-phosphate pyrophosphokinase: MPD5_0104, MPD5_1074.
* 2-Oxoglutarate => Succinyl-CoA. 2-Oxoglutarate + CoA + NAD+ <=> Succinyl-CoA + CO2 + NADH + H+ (R08549, EC 1.2.1.105). Catalysed by dihydrolipoyl dehydrogenase: MPD5_0995.
* alpha-D-Glucose 6-phosphate <=> beta-D-Fructose 6-phosphate (R02740, EC 5.3.1.9). Catalysed by glucose-6-phosphate isomerase: MPD5_0950.
* L-Serine => Ammonia + Pyruvate. L-Serine <=> Pyruvate + Ammonia (R00220, EC 4.3.1.17). Catalysed by L-serine dehydratase: MPD5_0303, MPD5_1744, MPD5_1745, MPD5_1750, MPD5_1751.
* Ammonia => Carbamoyl phosphate. ATP + Ammonia + HCO3- <=> ADP + Carbamoyl phosphate + H2O (R00150, EC 2.7.2.2). Catalysed by carbamate kinase: MPD5_0853.
* D-Gluconic acid => 6-Phospho-D-gluconate. ATP + D-Gluconic acid <=> ADP + 6-Phospho-D-gluconate (R01737, EC 2.7.1.12). Catalysed by gluconokinase: MPD5_1053.
* Links beta-D-Glucose and D-Glucono-1,5-lactone. beta-D-Glucose + NAD+ <=> D-Glucono-1,5-lactone + NADH + H+ (R01520, EC 1.1.1.47). Catalysed by glucose 1-dehydrogenase: MPD5_0160.
* Links beta-D-Glucose and D-Glucono-1,5-lactone. beta-D-Glucose + NADP+ <=> D-Glucono-1,5-lactone + NADPH + H+ (R01521, EC 1.1.1.47). Catalysed by glucose 1-dehydrogenase: MPD5_0160.

Modules complete in this genome:
* PRPP biosynthesis, ribose-5P => PRPP (M00005)
* Pentose phosphate pathway, oxidative phase, glucose-6P => ribulose-5P (M00006)
* Phosphate acetyltransferase-acetate kinase pathway, acetyl-CoA => acetate (M00579)
* Pyruvate oxidation, pyruvate => acetyl-CoA (M00307)
